Pyruvate metabolism in Shewanella violacea (strain JCM 10179 / CIP 106290 / LMG 19151 / DSS12)
Subsystem of Path2Models BMID000000140557, a genome-scale metabolic model of Shewanella violacea (strain JCM 10179 / CIP 106290 / LMG 19151 / DSS12). It holds 40 reactions and 65 genes.
The model assigns no subsystems; reactions are grouped by the KEGG pathway of their KEGG reaction, so a group may be only a fragment of its pathway. Arrows are two-way because the pipeline did not curate directions.

reaction | equation | compartment | EC | gene rule | PMID
Acetyl-CoA:acetyl-CoA C-acetyltransferase | CoA + acetoacetyl-CoA(4-) <=> 2 acetyl-CoA(4-) | intracellular | 2.3.1.16, 2.3.1.9 | SVI_3103 | -
acetyl-CoA:enzyme N6-(dihydrolipoyl)lysine S-acetyltransferase | dihydrolipoylprotein + acetyl-CoA(4-) <=> CoA + [Dihydrolipoyllysine-residue acetyltransferase] S-acetyldihydrolipoyllysine | intracellular | 2.3.1.12 | SVI_0265 or SVI_0264 or SVI_0266 | -
R03270 | H(+) + [Dihydrolipoyllysine-residue acetyltransferase] S-acetyldihydrolipoyllysine + Thiamine diphosphate <=> 2-Hydroxyethyl-ThPP + Enzyme N6-(lipoyl)lysine | intracellular | 1.2.4.1 | SVI_0264 or SVI_0265 or SVI_0266 | -
pyruvate:thiamin diphosphate acetaldehydetransferase (decarboxylating) | H(+) + H(+) + pyruvate + Thiamine diphosphate <=> CO(2) + 2-Hydroxyethyl-ThPP | intracellular | 1.2.4.1, 2.2.1.6, 4.1.1.1 | SVI_0264 or SVI_2593 or SVI_2594 or SVI_3867 or SVI_3868 or SVI_0265 or SVI_0266 | -
phosphate:oxaloacetate carboxy-lyase (adding phosphate;phosphoenolpyruvate-forming) | H(+) + oxaloacetate + phosphate <=> CO(2) + H2O + phosphoenolpyruvate | intracellular | 4.1.1.31 | SVI_4020 | -
oxaloacetate carboxy-lyase (pyruvate-forming) | H(+) + oxaloacetate <=> CO(2) + pyruvate | intracellular | 1.1.1.38, 1.1.1.40, 4.1.1.-, 4.1.1.3 | SVI_3159 or SVI_3160 or SVI_3161 or MetaCyc_GCRO_3264_MONOMER or MetaCyc_GCRO_3265_MONOMER or MetaCyc_GCRO_3266_MONOMER | -
(S)-malate:NAD+ oxidoreductase (decarboxylating) | NAD(+) + (S)-malate <=> NADH(2-) + CO(2) + pyruvate | intracellular | 1.1.1.38, 1.1.1.39, 1.1.1.40, 4.1.1.3 | SVI_3447 or SVI_0280 or MetaCyc_GCRO_810_MONOMER | -
(S)-Malate:NADP+ oxidoreductase(oxaloacetate-decarboxylating) | CO(2) + pyruvate + NADPH <=> NADP(+) + (S)-malate | intracellular | 1.1.1.38, 1.1.1.39, 1.1.1.40, 4.1.1.3 | SVI_0280 or MetaCyc_GCRO_810_MONOMER | -
(S)-malate hydro-lyase (fumarate-forming) | H2O + fumarate(2-) <=> (S)-malate | intracellular | 4.2.1.2 | SVI_0395 or SVI_2017 or MetaCyc_GCRO_404_MONOMER | -
(S)-malate:NAD+ oxidoreductase | H(+) + NADH(2-) + oxaloacetate <=> NAD(+) + (S)-malate | intracellular | 1.1.1.299, 1.1.1.37, 1.1.1.38 | SVI_0784 or MetaCyc_GCRO_289_MONOMER or MetaCyc_GCRO_3584_MONOMER | -
acetyl-CoA:glyoxylate C-acetyltransferase (thioester-hydrolysing, carboxymethyl-forming) | H2O + acetyl-CoA(4-) + glyoxylate <=> H(+) + CoA + (S)-malate | intracellular | 2.3.3.9, 4.1.3.2 | SVI_2023 or SVI_2922 or MetaCyc_GCRO_2092_MONOMER | -
(S)-malate:NADP+ oxidoreductase | H(+) + oxaloacetate + NADPH <=> NADP(+) + (S)-malate | intracellular | 1.1.1.299, 1.1.1.82 | SVI_0784 or MetaCyc_GCRO_810_MONOMER | -
enzyme N6-(dihydrolipoyl)lysine:NAD+ oxidoreductase | H(+) + NADH(2-) + Enzyme N6-(lipoyl)lysine <=> dihydrolipoylprotein + NAD(+) | intracellular | 1.8.1.4 | SVI_0266 or SVI_2734 or SVI_2735 or SVI_0813 or SVI_2042 or SVI_2043 or SVI_2044 or SVI_0264 or SVI_0265 | -
acetaldehyde:NAD+ oxidoreductase (CoA-acetylating) | H(+) + NADH(2-) + acetyl-CoA(4-) <=> CoA + acetaldehyde + NAD(+) | intracellular | 1.2.1.10 | SVI_2024 or MetaCyc_GCRO_2093_MONOMER | -
Acetaldehyde:NAD+ oxidoreductase | H2O + acetaldehyde + NAD(+) <=> 2 H(+) + NADH(2-) + acetate | intracellular | 1.17.1.4, 1.2.1.18, 1.2.1.19, 1.2.1.21, 1.2.1.22, 1.2.1.24, 1.2.1.28, 1.2.1.3, 1.2.1.31, 1.2.1.32, 1.2.1.36, 1.2.1.39, 1.2.1.41, 1.2.1.46, 1.2.1.47, 1.2.1.48, 1.2.1.5, 1.2.1.69, 1.2.1.8, 1.5.1.12 | MetaCyc_GCRO_1726_MONOMER | -
ATP:acetate phosphotransferase | acetyl phosphate(2-) + ADP <=> acetate + ATP | intracellular | 2.7.2.1, 2.7.2.15 | SVI_1621 or MetaCyc_GCRO_1671_MONOMER | -
ATP:acetate adenylyltransferase | H(+) + acetate + ATP <=> diphosphate(3-) + acetyl AMP | intracellular | 6.2.1.1 | SVI_1798 | -
acetyl adenylate:CoA acetyltransferase | H(+) + AMP + acetyl-CoA(4-) <=> CoA + acetyl AMP | intracellular | 6.2.1.1 | SVI_1798 | -
diphosphate:acetate phosphotransferase | acetyl phosphate(2-) + phosphate <=> diphosphate(3-) + acetate | intracellular | 2.7.2.12 | SVI_1621 | -
Acetyl phosphate phosphohydrolase | H2O + acetyl phosphate(2-) <=> H(+) + acetate + phosphate | intracellular | 3.6.1.7 | SVI_2763 | -
Acetate:CoA ligase (ADP-forming) | CoA + acetate + ATP <=> acetyl-CoA(4-) + ADP + phosphate | intracellular | 6.2.1.13 | SVI_1798 | -
acetyl-CoA:3-methyl-2-oxobutanoate C-acetyltransferase (thioester-hydrolysing, carboxymethyl-forming) | H2O + acetyl-CoA(4-) + 3-methyl-2-oxobutanoate <=> H(+) + CoA + (2S)-2-isopropylmalate(2-) | intracellular | 2.3.3.13, 4.1.3.12 | SVI_4050 or MetaCyc_GCRO_4203_MONOMER | -
acetyl-CoA:phosphate acetyltransferase | CoA + acetyl phosphate(2-) <=> acetyl-CoA(4-) + phosphate | intracellular | 2.3.1.8 | SVI_1620 or MetaCyc_GCRO_1670_MONOMER | -
Acetyl-CoA:formate C-acetyltransferase | CoA + pyruvate <=> acetyl-CoA(4-) + formate | intracellular | 1.97.1.4, 2.3.1.54 | SVI_1625 or SVI_0264 or SVI_0265 or SVI_0266 or MetaCyc_GCRO_1675_MONOMER | -
Acetyl-CoA:carbon-dioxide ligase (ADP-forming) | H(+) + malonyl-CoA(5-) + ADP + phosphate <=> acetyl-CoA(4-) + ATP + bicarbonate | intracellular | 6.4.1.2 | SVI_3781 or SVI_3782 | -
Pyruvate:carbon-dioxide ligase (ADP-forming) | pyruvate + ATP + bicarbonate <=> H(+) + oxaloacetate + ADP + phosphate | intracellular | 6.4.1.1 | SVI_3159 or SVI_3160 or SVI_3161 | -
ATP:oxaloacetate carboxy-lyase (transphosphorylating;phosphoenolpyruvate-forming) | CO(2) + ADP + phosphoenolpyruvate <=> ATP + oxaloacetate | intracellular | 4.1.1.49 | SVI_4020 or MetaCyc_GCRO_4163_MONOMER | -
GTP:oxaloacetate carboxy-lyase (adding GTP;phosphoenolpyruvate-forming) | H(+) + oxaloacetate + GTP <=> CO(2) + GDP(2-) + phosphoenolpyruvate | intracellular | 4.1.1.32 | SVI_4020 or MetaCyc_GCRO_4163_MONOMER | -
pyruvate:ferredoxin 2-oxidoreductase (CoA-acetylating) | H(+) + CO(2) + reduced ferredoxin + acetyl-CoA(4-) <=> CoA + oxidized ferredoxin + pyruvate | intracellular | 1.2.7.-, 1.2.7.1 | SVI_0264 or SVI_0265 or SVI_0266 or SVI_1625 | -
ATP:pyruvate 2-O-phosphotransferase | pyruvate + ATP <=> H(+) + ADP + phosphoenolpyruvate | intracellular | 2.7.1.40 | SVI_2319 or SVI_1598 or SVI_1811 or MetaCyc_GCRO_2405_MONOMER | -
ATP:pyruvate,water phosphotransferase | H2O + pyruvate + ATP <=> 2 H(+) + AMP + phosphoenolpyruvate + phosphate | intracellular | 2.7.9.2 | SVI_1811 or SVI_2319 or MetaCyc_GCRO_1876_MONOMER | -
NTP:pyruvate O2-phosphotransferase | pyruvate + ribonucleoside triphosphate <=> ribonucleoside diphosphate + phosphoenolpyruvate | intracellular | 2.7.1.40 | SVI_2319 or SVI_1811 | -
ITP:oxaloacetate carboxy-lyase (adding ITP; phosphoenolpyruvate-forming) | H(+) + CO(2) + phosphoenolpyruvate + IDP <=> ITP(3-) + oxaloacetate | intracellular | 4.1.1.32, 4.1.1.49 | SVI_4020 | -
diphosphate:oxaloacetate carboxy-lyase (transphosphorylating;phosphoenolpyruvate-forming) | CO(2) + phosphoenolpyruvate + phosphate <=> diphosphate(3-) + oxaloacetate | intracellular | 4.1.1.38 | MetaCyc_GCRO_4163_MONOMER | -
(R)-Lactate:NAD+ oxidoreductase | H(+) + NADH(2-) + pyruvate <=> (R)-lactate + NAD(+) | intracellular | 1.1.1.28 | SVI_3585 or MetaCyc_GCRO_3722_MONOMER | -
(R)-S-Lactoylglutathione hydrolase | H(+) + (R)-lactate + glutathione <=> (R)-S-lactoylglutathionate(1-) + H2O | intracellular | 3.1.2.6 | SVI_2388 or MetaCyc_GCRO_2490_MONOMER | -
(R)-S-Lactoylglutathione methylglyoxal-lyase (isomerizing) | methylglyoxal + glutathione <=> (R)-S-lactoylglutathionate(1-) | intracellular | 4.4.1.5 | SVI_2343 or MetaCyc_GCRO_2443_MONOMER | -
(S)-Lactate:NAD+ oxidoreductase | H(+) + NADH(2-) + pyruvate <=> (S)-lactate + NAD(+) | intracellular | 1.1.1.27 | MetaCyc_GCRO_810_MONOMER | -
(S)-lactaldehyde:NAD+ oxidoreductase | H2O + (S)-lactaldehyde + NAD(+) <=> 2 H(+) + NADH(2-) + (S)-lactate | intracellular | 1.2.1.-, 1.2.1.21, 1.2.1.22 | MetaCyc_GCRO_1705_MONOMER | -
Succinate:ubiquinone oxidoreductase | succinate(2-) + Ubiquinone <=> Ubiquinol + fumarate(2-) | intracellular | 1.3.5.1 | SVI_2736 or SVI_2737 or SVI_2738 or SVI_2739 | -

Genes: SVI_0264, SVI_2593, SVI_2594, SVI_3867, SVI_3868, SVI_0265, SVI_0266, SVI_2319, SVI_1598, SVI_1811, MetaCyc_GCRO_2405_MONOMER, SVI_2734, SVI_2735, SVI_0813, SVI_2042, SVI_2043, SVI_2044, SVI_0395, SVI_2017, MetaCyc_GCRO_404_MONOMER, SVI_0784, MetaCyc_GCRO_289_MONOMER, MetaCyc_GCRO_3584_MONOMER, SVI_3103, SVI_4050, MetaCyc_GCRO_4203_MONOMER, SVI_2024, MetaCyc_GCRO_2093_MONOMER, SVI_1620, MetaCyc_GCRO_1670_MONOMER, SVI_1621, MetaCyc_GCRO_1671_MONOMER, SVI_4020, MetaCyc_GCRO_1876_MONOMER, SVI_2343, MetaCyc_GCRO_2443_MONOMER, SVI_3585, MetaCyc_GCRO_3722_MONOMER, SVI_2388, MetaCyc_GCRO_2490_MONOMER, SVI_3159, SVI_3160, SVI_3161, MetaCyc_GCRO_3264_MONOMER, MetaCyc_GCRO_3265_MONOMER, MetaCyc_GCRO_3266_MONOMER, SVI_3447, SVI_0280, MetaCyc_GCRO_810_MONOMER, SVI_1625, MetaCyc_GCRO_1675_MONOMER, SVI_2023, SVI_2922, MetaCyc_GCRO_2092_MONOMER, SVI_1798, SVI_3781, SVI_3782, SVI_2763, MetaCyc_GCRO_4163_MONOMER, SVI_2736, SVI_2737, SVI_2738, SVI_2739, MetaCyc_GCRO_1726_MONOMER, MetaCyc_GCRO_1705_MONOMER